Path2Models BMID000000141815: Fatty acid degradation
Organism: Methanothermococcus okinawensis (strain DSM 14208 / JCM 11175 / IH1)
2 reactions and 1 gene.
The model assigns no subsystems; reactions are grouped by the KEGG pathway of their KEGG reaction, so a group may be only a fragment of its pathway. Arrows are two-way because the pipeline did not curate directions.

1. butanoyl-CoA:acetyl-CoA C-butanoyltransferase (MNXR343_i), EC 2.3.1.155, 2.3.1.16, 2.3.1.9
   CoA + 3-oxohexanoyl-CoA ⇌ acetyl-CoA(4-) + butanoyl-CoA  (intracellular)
   Genes: METOK_RS07520
   KEGG R01177

2. Acetyl-CoA:acetyl-CoA C-acetyltransferase (MNXR341_i), EC 2.3.1.16, 2.3.1.9
   CoA + acetoacetyl-CoA(4-) ⇌ 2 acetyl-CoA(4-)  (intracellular)
   Genes: METOK_RS07520
   KEGG R00238